Galactose metabolism in Ligilactobacillus salivarius
Subsystem of Lactobacillus salivarius strain CICC 23174 (Tjmoutinho/Lactobacillus), a genome-scale metabolic model of Ligilactobacillus salivarius. It holds 12 reactions and 11 genes.
The model file names no subsystems; reactions are grouped by the subsystem or pathway that their identifiers have in BiGG, VMH, KEGG or MetaCyc, so a group may be only a fragment of its pathway.

- UDP-glucose ⇌ UDP-galactose in the cytosol. UDPglucose 4-epimerase (EC 5.1.3.2), encoded by 1624__SBML_DOT'SBML_DOT__peg_._1150 or 1624__SBML_DOT'SBML_DOT__peg_._658.
- UDP-galactose ⇌ UDP-D-galacto-1,4-furanose in the cytosol. UDP-D-galactopyranose furanomutase (EC 5.4.99.9), encoded by 1624__SBML_DOT'SBML_DOT__peg_._614.
- UTP + D-Galactose 1-phosphate ⇌ PPi + UDP-galactose in the cytosol. UTP:alpha-D-galactose-1-phosphate uridylyltransferase (EC 2.7.7.10), encoded by 1624__SBML_DOT'SBML_DOT__peg_._1099.
- NAD + Galactitol 1-phosphate ⇌ NADH + H+ + D-Tagatose 6-phosphate in the cytosol. Galactitol-1-phosphate:NAD oxidoreductase (EC 1.1.1.-, 1.1.1.251), encoded by (1624__SBML_DOT'SBML_DOT__peg_._1733 or 1624__SBML_DOT'SBML_DOT__peg_._1734) or (1624__SBML_DOT'SBML_DOT__peg_._1733 or 1624__SBML_DOT'SBML_DOT__peg_._1734).
- UTP + D-Tagatose 6-phosphate ⇌ UDP + H+ + D-Tagatose 1,6-biphosphate in the cytosol. UTP:D-Tagatose 6-phosphate 1-phosphotransferase (EC 2.7.1.11), encoded by 1624__SBML_DOT'SBML_DOT__peg_._1595 or 1624__SBML_DOT'SBML_DOT__peg_._516.
- CTP + D-Tagatose 6-phosphate ⇌ H+ + CDP + D-Tagatose 1,6-biphosphate in the cytosol. CTP:D-Tagatose 6-phosphate 1-phosphotransferase (EC 2.7.1.11), encoded by 1624__SBML_DOT'SBML_DOT__peg_._1595 or 1624__SBML_DOT'SBML_DOT__peg_._516.
- ATP + D-Tagatose 6-phosphate ⇌ ADP + H+ + D-Tagatose 1,6-biphosphate in the cytosol. ATP:D-tagatose-6-phosphate 1-phosphotransferase (EC 2.7.1.11, 2.7.1.144, 2.7.1.56), encoded by 1624__SBML_DOT'SBML_DOT__peg_._267 or 1624__SBML_DOT'SBML_DOT__peg_._1240 or (1624__SBML_DOT'SBML_DOT__peg_._1595 or 1624__SBML_DOT'SBML_DOT__peg_._516).
- ITP + D-Tagatose 6-phosphate ⇌ H+ + IDP + D-Tagatose 1,6-biphosphate in the cytosol. ITP:D-Tagatose 6-phosphate 1-phosphotransferase (EC 2.7.1.11), encoded by 1624__SBML_DOT'SBML_DOT__peg_._1595 or 1624__SBML_DOT'SBML_DOT__peg_._516.
- H2O + Stachyose → Galactose + Melitose in the cytosol. a-galactosidase (stachyose) (EC 3.2.1.22), encoded by 1624__SBML_DOT'SBML_DOT__peg_._1124.
- H2O + Melibiose ⇌ D-Glucose + Galactose in the cytosol. melibiose galactohydrolase (EC 3.2.1.22), encoded by 1624__SBML_DOT'SBML_DOT__peg_._1124.
- H2O + Melitose → Sucrose + Galactose in the cytosol. Raffinose galactohydrolase (EC 3.2.1.22), encoded by 1624__SBML_DOT'SBML_DOT__peg_._1124.
- H2O + Manninotriose → Galactose + Melibiose in the cytosol. rxn03838 (EC 3.2.1.22), encoded by 1624__SBML_DOT'SBML_DOT__peg_._1124.

Genes: 1624__SBML_DOT'SBML_DOT__peg_._1595, 1624__SBML_DOT'SBML_DOT__peg_._516, 1624__SBML_DOT'SBML_DOT__peg_._267, 1624__SBML_DOT'SBML_DOT__peg_._1240, 1624__SBML_DOT'SBML_DOT__peg_._1150, 1624__SBML_DOT'SBML_DOT__peg_._658, 1624__SBML_DOT'SBML_DOT__peg_._614, 1624__SBML_DOT'SBML_DOT__peg_._1124, 1624__SBML_DOT'SBML_DOT__peg_._1733, 1624__SBML_DOT'SBML_DOT__peg_._1734, 1624__SBML_DOT'SBML_DOT__peg_._1099